Riboflavin metabolism in Streptobacillus moniliformis DSM 12112
Subsystem of 519441.6 (emmamglass/Bacterial_Pathogens_GENRE_Database), a genome-scale metabolic model of Streptobacillus moniliformis DSM 12112. It holds 5 reactions and 8 genes.
The model file names no subsystems; reactions are grouped by the subsystem or pathway that their identifiers have in BiGG, VMH, KEGG or MetaCyc, so a group may be only a fragment of its pathway.
Identifiers like bly:A2T55_15800 are KEGG genes, often of other species, which seem to stand in for this genome's matching genes.

1. 5-amino-6-(5-phosphoribitylamino)uracil phosphatase, EC 3.1.3.-, 3.1.3.104
   5-Amino-6--5-phosphoribitylaminouracil + H2O → 4--1-D-Ribitylamino-5-aminouracil + Phosphate  (cytosol)
   Genes: bly:A2T55_15800 or erm:EYR00_04730 or eml:EMELA_v1c07150 or fpd:CTM68_09610 or oih:OB2536

2. FAD nucleotidohydrolase, EC 3.6.1.18, 3.6.1.9
   FAD + H2O → FMN + AMP + 2 H+  (cytosol)

3. ATP:riboflavin 5'-phosphotransferase, EC 2.7.1.26
   Riboflavin + ATP ⇌ ADP + FMN  (cytosol)
   Genes: sbr:SY1_23010 or smf:Smon_0763

4. ATP:FMN adenylyltransferase, EC 2.7.7.2
   ATP + FMN → FAD + PPi  (cytosol)
   Genes: sbr:SY1_23010 or smf:Smon_0763

5. Fmn Hydrolase, EC 3.1.3.-, 3.1.3.102, 3.1.3.2
   H2O + FMN → Phosphate + H+ + Riboflavin  (cytosol)
   Genes: erm:EYR00_04730 or smf:Smon_1155